Pathway: Homologous recombination - Chlamydia trachomatis L2c
KEGG pathway cto03440
Organism: Chlamydia trachomatis L2c (Prokaryotes > Bacteria > Chlamydiota > Chlamydia)
The steps and any description are KEGG's general ones. This genome's genes are matched to them by orthology.
Class: Genetic Information Processing > Replication and repair

## Genes
- recJ (CTL2C_774): single-stranded-DNA-specific exonuclease RecJ [K07462; EC 3.1.-.-]
- ssb (CTL2C_797): single-strand binding family protein [K03111]
- CTL2C_504: DNA replication and repair protein recF [K03629]
- recO (CTL2C_648): DNA repair protein RecO [K03584]
- recR (CTL2C_239): recombination protein RecR [K06187]
- recA (CTL2C_711): protein RecA [K03553]
- ruvA (CTL2C_661): holliday junction DNA helicase RuvA [K03550]
- ruvB (CTL2C_223): holliday junction DNA helicase RuvB [K03551; EC 5.6.2.4]
- ruvC (CTL2C_568): crossover junction endodeoxyribonuclease RuvC [K01159; EC 3.1.21.10]
- recB (CTL2C_127): exodeoxyribonuclease V, beta subunit [K03582; EC 3.1.11.5]
- CTL2C_207: exodeoxyribonuclease V, gamma subunit [K03583; EC 3.1.11.5]
- CTL2C_145: exodeoxyribonuclease V alpha chain [K03581; EC 3.1.11.5]
- recD (CTL2C_448): exodeoxyribonuclease V, alpha subunit [K03581; EC 3.1.11.5]
- CTL2C_801: DNA polymerase III subunit alpha [K02337; EC 2.7.7.7]
- dnaN (CTL2C_402): DNA polymerase III, beta subunit [K02338; EC 2.7.7.7]
- dnaX (CTL2C_321): DNA polymerase III, subunits gamma and tau [K02343; EC 2.7.7.7]
- CTL2C_710: DNA polymerase III subunit delta' [K02343; EC 2.7.7.7]
- CTL2C_537: DNA polymerase III, delta subunit [K02340; EC 2.7.7.7]
- CTL2C_151: exonuclease, DNA polymerase III, epsilon subunit family domain protein [K02342; EC 2.7.7.7]
- CTL2C_417: exonuclease, DNA polymerase III, epsilon subunit family domain protein [K02342; EC 2.7.7.7]
- priA (CTL2C_690): primosomal protein N' [K04066; EC 5.6.2.4]
